Oxidative Phosphorylation (SMP0440897)

Organism: Escherichia coli S88
Category: Metabolite Pathway / Metabolic
Propagated by homology from SMP0000936

Description
The process of oxidative phosphorylation involves multiple interactions of ubiquinone with succinic acid, resulting in a fumaric acid and ubiquinol. Ubiquinone interacts with succinic acid through a succinate:quinone oxidoreductase resulting in a fumaric acid an ubiquinol. This enzyme has various cofactors, ferroheme b, 2FE-2S, FAD, and 3Fe-4S iron-sulfur cluster. Then 2 ubiquinol interact with oxygen and 4 hydrogen ion through a cytochrome bd-I terminal oxidase resulting in a 4 hydrogen ion transferred into the periplasmic space, 2 water returned into the cytoplasm and 2 ubiquinone, which stay in the inner membrane. The ubiquinone interacts with succinic acid through a succinate:quinone oxidoreductase resulting in a fumaric acid an ubiquinol. Then 2 ubiquinol interacts with oxygen and 4 hydrogen ion through a cytochrome bd-II terminal oxidase resulting in a 4 hydrogen ion transferred into the periplasmic space, 2 water returned into the cytoplasm and 2 ubiquinone, which stay in the inner membrane. The ubiquinone interacts with succinic acid through a succinate:quinone oxidoreductase resulting in a fumaric acid an ubiquinol. The 2 ubiquinol interact with oxygen and 8 hydrogen ion through a cytochrome bo terminal oxidase resulting in a 8 hydrogen ion transferred into the periplasmic space, 2 water returned into the cytoplasm and 2 ubiquinone, which stays in the inner membrane. The ubiquinone then interacts with 5 hydrogen ion through a NADH dependent ubiquinone oxidoreductase I resulting in NAD, hydrogen ion released into the periplasmic space and an ubiquinol. The ubiquinol is then processed reacting with oxygen, and 4 hydrogen through a ion cytochrome bd-I terminal oxidase resulting in 4 hydrogen ions released into the periplasmic space, 2 water molecules into the cytoplasm and 2 ubiquinones. The ubiquinone then interacts with 5 hydrogen ion through a NADH dependent ubiquinone oxidoreductase I resulting in NAD, hydrogen ion released into the periplasmic space and an ubiquinol. The 2 ubiquinol interact with oxygen and 8 hydrogen ion through a cytochrome bo terminal oxidase resulting in a 8 hydrogen ion transferred into the periplasmic space, 2 water returned into the cytoplasm and 2 ubiquinone, which stays in the inner membrane.

References
PMID 6383359, PMID 8905232, PMID 9278503, PMID 2843510, PMID 16738553